Biosynthesis of amino acids - Mycolicibacterium smegmatis MC2 155
KEGG pathway msg01230
Organism: Mycolicibacterium smegmatis MC2 155 (Prokaryotes > Bacteria > Actinomycetota > Mycolicibacterium)
Projected from a reference pathway through KEGG orthologs, so not all of it need apply to this organism.
Class: Pathway map

This map presents a modular architecture of the biosynthesis pathways of twenty amino acids, which may be viewed as consisting of the core part and its extensions. The core part is the KEGG module for conversion of three-carbon compounds from glyceraldehyde-3P to pyruvate, together with the pathways around serine and glycine. This KEGG module is the most conserved one in the KEGG MODULE database and is found in almost all the completely sequenced genomes. The extensions are the pathways containing the reaction modules RM001, RM033, RM032, and RM002 for biosynthesis of branched-chain amino acids (left) and basic amino acids (bottom), and the pathways for biosynthesis of histidine and aromatic amino acids (top right). It is interesting to note that the so-called essential amino acids that cannot be synthesized in human and other organisms generally appear in these extensions. Furthermore, the bottom extension of basic amino acids appears to be most divergent containing multiple pathways for lysine biosynthesis and multiple gene sets for arginine biosynthesis.

Valine/isoleucine biosynthesis, pyruvate => valine / 2-oxobutanoate => isoleucine (module M00019, complete in this genome):
(1) Pyruvate => (S)-2-Acetolactate. (S)-2-Acetolactate + CO2 <=> 2 Pyruvate (R00226, EC 2.2.1.6). Catalysed by acetolactate synthase I/II/III large subunit: MSMEI_1452, ilvB (MSMEI_2312), ilvX (MSMEI_4247), MSMEI_4350; acetolactate synthase I/III small subunit: ilvH (MSMEI_2313).
(2) (S)-2-Acetolactate <=> 3-Hydroxy-3-methyl-2-oxobutanoic acid (R05071, EC 1.1.1.86). Catalysed by ketol-acid reductoisomerase: ilvC (MSMEI_2314).
(3) 3-Hydroxy-3-methyl-2-oxobutanoic acid => (R)-2,3-Dihydroxy-3-methylbutanoate. (R)-2,3-Dihydroxy-3-methylbutanoate + NADP+ <=> 3-Hydroxy-3-methyl-2-oxobutanoic acid + NADPH + H+ (R04440, EC 1.1.1.86). Catalysed by ketol-acid reductoisomerase: ilvC.
  Alternative to steps 2-3: (S)-2-Acetolactate => (R)-2,3-Dihydroxy-3-methylbutanoate. (R)-2,3-Dihydroxy-3-methylbutanoate + NADP+ <=> (S)-2-Acetolactate + NADPH + H+ (R04439, EC 1.1.1.86). Catalysed by ketol-acid reductoisomerase: ilvC.
(4) (R)-2,3-Dihydroxy-3-methylbutanoate => 3-Methyl-2-oxobutanoic acid. (R)-2,3-Dihydroxy-3-methylbutanoate <=> 3-Methyl-2-oxobutanoic acid + H2O (R04441, EC 4.2.1.9). Catalysed by dihydroxy-acid dehydratase: ilvD (MSMEI_0222), MSMEI_0469, MSMEI_1252.
(5) 3-Methyl-2-oxobutanoic acid <=> L-Valine. L-Valine + 2-Oxoglutarate <=> 3-Methyl-2-oxobutanoic acid + L-Glutamate (R01214, EC 2.6.1.42). Catalysed by branched-chain amino acid aminotransferase: ilvE (MSMEI_4176).
(6) New starting compound: 2-Oxobutanoate => (S)-2-Aceto-2-hydroxybutanoate. Pyruvate + 2-Oxobutanoate <=> (S)-2-Aceto-2-hydroxybutanoate + CO2 (R08648, EC 2.2.1.6). Catalysed by acetolactate synthase I/II/III large subunit: MSMEI_1452, ilvB, ilvX, MSMEI_4350; acetolactate synthase I/III small subunit: ilvH.
(7) (S)-2-Aceto-2-hydroxybutanoate <=> (R)-3-Hydroxy-3-methyl-2-oxopentanoate (R05069, EC 1.1.1.86). Catalysed by ketol-acid reductoisomerase: ilvC.
(8) (R)-3-Hydroxy-3-methyl-2-oxopentanoate => (R)-2,3-Dihydroxy-3-methylpentanoate. (R)-2,3-Dihydroxy-3-methylpentanoate + NADP+ <=> (R)-3-Hydroxy-3-methyl-2-oxopentanoate + NADPH + H+ (R05068, EC 1.1.1.86). Catalysed by ketol-acid reductoisomerase: ilvC.
(9) (R)-2,3-Dihydroxy-3-methylpentanoate => (S)-3-Methyl-2-oxopentanoic acid. (R)-2,3-Dihydroxy-3-methylpentanoate <=> (S)-3-Methyl-2-oxopentanoic acid + H2O (R05070, EC 4.2.1.9). Catalysed by dihydroxy-acid dehydratase: ilvD, MSMEI_0469, MSMEI_1252.
(10) (S)-3-Methyl-2-oxopentanoic acid <=> L-Isoleucine. L-Isoleucine + 2-Oxoglutarate <=> (S)-3-Methyl-2-oxopentanoic acid + L-Glutamate (R02199, EC 2.6.1.42). Catalysed by branched-chain amino acid aminotransferase: ilvE.

Lysine biosynthesis, succinyl-DAP pathway, aspartate => lysine (module M00016, complete in this genome):
(1) L-Aspartate => 4-Phospho-L-aspartate. ATP + L-Aspartate <=> ADP + 4-Phospho-L-aspartate (R00480, EC 2.7.2.4). Catalysed by aspartate kinase: ask (MSMEI_6095).
(2) 4-Phospho-L-aspartate => L-Aspartate 4-semialdehyde. L-Aspartate 4-semialdehyde + Orthophosphate + NADP+ <=> 4-Phospho-L-aspartate + NADPH + H+ (R02291, EC 1.2.1.11). Catalysed by aspartate-semialdehyde dehydrogenase: MSMEI_6094.
(3) L-Aspartate 4-semialdehyde => (2S,4S)-4-Hydroxy-2,3,4,5-tetrahydrodipicolinate. L-Aspartate 4-semialdehyde + Pyruvate <=> (2S,4S)-4-Hydroxy-2,3,4,5-tetrahydrodipicolinate + H2O (R10147, EC 4.3.3.7). Catalysed by 4-hydroxy-tetrahydrodipicolinate synthase: MSMEI_0856, MSMEI_1124, dapA (MSMEI_2619).
(4) (2S,4S)-4-Hydroxy-2,3,4,5-tetrahydrodipicolinate => 2,3,4,5-Tetrahydrodipicolinate. 2,3,4,5-Tetrahydrodipicolinate + NAD+ + H2O <=> (2S,4S)-4-Hydroxy-2,3,4,5-tetrahydrodipicolinate + NADH + H+ (R04198, EC 1.17.1.8). Catalysed by 4-hydroxy-tetrahydrodipicolinate reductase: MSMEI_0717, dapB (MSMEI_2600). Alternatively: 2,3,4,5-Tetrahydrodipicolinate + NADP+ + H2O <=> (2S,4S)-4-Hydroxy-2,3,4,5-tetrahydrodipicolinate + NADPH + H+ (R04199, EC 1.17.1.8). Catalysed by 4-hydroxy-tetrahydrodipicolinate reductase: MSMEI_0717, dapB.
(5) 2,3,4,5-Tetrahydrodipicolinate => N-Succinyl-2-L-amino-6-oxoheptanedioate. Succinyl-CoA + 2,3,4,5-Tetrahydrodipicolinate + H2O <=> CoA + N-Succinyl-2-L-amino-6-oxoheptanedioate (R04365, EC 2.3.1.117). Catalysed by 2,3,4,5-tetrahydropyridine-2,6-dicarboxylate N-succinyltransferase: MSMEI_4976.
(6) N-Succinyl-2-L-amino-6-oxoheptanedioate => N-Succinyl-LL-2,6-diaminoheptanedioate. N-Succinyl-LL-2,6-diaminoheptanedioate + 2-Oxoglutarate <=> N-Succinyl-2-L-amino-6-oxoheptanedioate + L-Glutamate (R04475, EC 2.6.1.17). Catalysed by acetylornithine/N-succinyldiaminopimelate aminotransferase: argD (MSMEI_3684); N-succinyldiaminopimelate aminotransferase: MSMEI_5573.
(7) N-Succinyl-LL-2,6-diaminoheptanedioate => LL-2,6-Diaminoheptanedioate. N-Succinyl-LL-2,6-diaminoheptanedioate + H2O <=> Succinate + LL-2,6-Diaminoheptanedioate (R02734, EC 3.5.1.18). Catalysed by succinyl-diaminopimelate desuccinylase: dapE (MSMEI_4975).
(8) LL-2,6-Diaminoheptanedioate <=> meso-2,6-Diaminoheptanedioate (R02735, EC 5.1.1.7). Catalysed by diaminopimelate epimerase: dapF (MSMEI_2668).
(9) meso-2,6-Diaminoheptanedioate => L-Lysine. meso-2,6-Diaminoheptanedioate <=> L-Lysine + CO2 (R00451, EC 4.1.1.20). Catalysed by diaminopimelate decarboxylase: MSMEI_4831, MSMEI_6037.

Histidine biosynthesis, PRPP => histidine (module M00026, complete in this genome):
(1) 5-Phospho-alpha-D-ribose 1-diphosphate => 1-(5-Phospho-D-ribosyl)-ATP. 1-(5-Phospho-D-ribosyl)-ATP + Diphosphate <=> ATP + 5-Phospho-alpha-D-ribose 1-diphosphate (R01071, EC 2.4.2.17). Catalysed by ATP phosphoribosyltransferase: hisG (MSMEI_4082).
(2) 1-(5-Phospho-D-ribosyl)-ATP => Phosphoribosyl-AMP. 1-(5-Phospho-D-ribosyl)-ATP + H2O <=> Phosphoribosyl-AMP + Diphosphate (R04035, EC 3.6.1.31). Catalysed by phosphoribosyl-ATP pyrophosphohydrolase: hisE (MSMEI_4083).
(3) Phosphoribosyl-AMP => 5-(5-Phospho-D-ribosylaminoformimino)-1-(5-phosphoribosyl)-imidazole-4-carboxamide. Phosphoribosyl-AMP + H2O <=> 5-(5-Phospho-D-ribosylaminoformimino)-1-(5-phosphoribosyl)-imidazole-4-carboxamide (R04037, EC 3.5.4.19). Catalysed by phosphoribosyl-AMP cyclohydrolase: hisI (MSMEI_3130).
(4) 5-(5-Phospho-D-ribosylaminoformimino)-1-(5-phosphoribosyl)-imidazole-4-carboxamide <=> N-(5'-Phospho-D-1'-ribulosylformimino)-5-amino-1-(5''-phospho-D-ribosyl)-4-imidazolecarboxamide (R04640, EC 5.3.1.16). Catalysed by phosphoribosyl isomerase A: MSMEI_3127.
(5) N-(5'-Phospho-D-1'-ribulosylformimino)-5-amino-1-(5''-phospho-D-ribosyl)-4-imidazolecarboxamide => D-erythro-1-(Imidazol-4-yl)glycerol 3-phosphate. N-(5'-Phospho-D-1'-ribulosylformimino)-5-amino-1-(5''-phospho-D-ribosyl)-4-imidazolecarboxamide + L-Glutamine <=> D-erythro-1-(Imidazol-4-yl)glycerol 3-phosphate + 1-(5'-Phosphoribosyl)-5-amino-4-imidazolecarboxamide + L-Glutamate (R04558, EC 4.3.2.10). Catalysed by imidazole glycerol-phosphate synthase subunit HisF: MSMEI_3129; imidazole glycerol-phosphate synthase subunit HisH: hisH (MSMEI_3126).
(6) D-erythro-1-(Imidazol-4-yl)glycerol 3-phosphate => 3-(Imidazol-4-yl)-2-oxopropyl phosphate. D-erythro-1-(Imidazol-4-yl)glycerol 3-phosphate <=> 3-(Imidazol-4-yl)-2-oxopropyl phosphate + H2O (R03457, EC 4.2.1.19). Catalysed by imidazoleglycerol-phosphate dehydratase: hisB (MSMEI_3125).
(7) 3-(Imidazol-4-yl)-2-oxopropyl phosphate => L-Histidinol phosphate. L-Histidinol phosphate + 2-Oxoglutarate <=> 3-(Imidazol-4-yl)-2-oxopropyl phosphate + L-Glutamate (R03243, EC 2.6.1.9). Catalysed by histidinol-phosphate aminotransferase: pat (MSMEI_1455), hisC (MSMEI_3124), pat (MSMEI_6185).
(8) L-Histidinol phosphate => L-Histidinol. L-Histidinol phosphate + H2O <=> L-Histidinol + Orthophosphate (R03013, EC 3.1.3.15). Catalysed by histidinol-phosphatase: MSMEI_2037.
(9) L-Histidinol => L-Histidinal. L-Histidinol + NAD+ <=> L-Histidinal + NADH + H+ (R03012, EC 1.1.1.23). Catalysed by histidinol dehydrogenase: hisD (MSMEI_3123).
(10) L-Histidinal => L-Histidine. L-Histidinal + H2O + NAD+ <=> L-Histidine + NADH + H+ (R01163, EC 1.1.1.23). Catalysed by histidinol dehydrogenase: hisD.

Shikimate pathway, phosphoenolpyruvate + erythrose-4P => chorismate (module M00022, complete in this genome):
(1) Phosphoenolpyruvate + D-Erythrose 4-phosphate => 2-Dehydro-3-deoxy-D-arabino-heptonate 7-phosphate. Phosphoenolpyruvate + D-Erythrose 4-phosphate + H2O <=> 2-Dehydro-3-deoxy-D-arabino-heptonate 7-phosphate + Orthophosphate (R01826, EC 2.5.1.54). Catalysed by 3-deoxy-7-phosphoheptulonate synthase: MSMEI_2729, MSMEI_4144.
(2) 2-Dehydro-3-deoxy-D-arabino-heptonate 7-phosphate => 3-Dehydroquinate. 2-Dehydro-3-deoxy-D-arabino-heptonate 7-phosphate <=> 3-Dehydroquinate + Orthophosphate (R03083, EC 4.2.3.4). Catalysed by 3-dehydroquinate synthase: aroB (MSMEI_2957).
(3) 3-Dehydroquinate => 3-Dehydroshikimate. 3-Dehydroquinate <=> 3-Dehydroshikimate + H2O (R03084, EC 4.2.1.10). Catalysed by 3-dehydroquinate dehydratase II: MSMEI_1881, MSMEI_2472.
(4) 3-Dehydroshikimate => Shikimate. Shikimate + NADP+ <=> 3-Dehydroshikimate + NADPH + H+ (R02413, EC 1.1.1.25). Catalysed by shikimate dehydrogenase: MSMEI_5307.
(5) Shikimate => Shikimate 3-phosphate. ATP + Shikimate <=> ADP + Shikimate 3-phosphate (R02412, EC 2.7.1.71). Catalysed by shikimate kinase: aroK (MSMEI_2956).
(6) Shikimate 3-phosphate => 5-O-(1-Carboxyvinyl)-3-phosphoshikimate. Phosphoenolpyruvate + Shikimate 3-phosphate <=> Orthophosphate + 5-O-(1-Carboxyvinyl)-3-phosphoshikimate (R03460, EC 2.5.1.19). Catalysed by 3-phosphoshikimate 1-carboxyvinyltransferase: aroA (MSMEI_1850).
(7) 5-O-(1-Carboxyvinyl)-3-phosphoshikimate => Chorismate. 5-O-(1-Carboxyvinyl)-3-phosphoshikimate <=> Chorismate + Orthophosphate (R01714, EC 4.2.3.5). Catalysed by chorismate synthase: aroC (MSMEI_2955).

Ornithine biosynthesis, glutamate => ornithine (module M00028, complete in this genome):
(1) L-Glutamate => N-Acetyl-L-glutamate. Acetyl-CoA + L-Glutamate <=> CoA + N-Acetyl-L-glutamate (R00259, EC 2.3.1.1). Catalysed by amino-acid N-acetyltransferase: MSMEI_2625; glutamate N-acetyltransferase / amino-acid N-acetyltransferase: argJ (MSMEI_3686); N-acetylglutamate synthase: MSMEI_0812.
(2) N-Acetyl-L-glutamate => N-Acetyl-L-glutamate 5-phosphate. ATP + N-Acetyl-L-glutamate <=> ADP + N-Acetyl-L-glutamate 5-phosphate (R02649, EC 2.7.2.8). Catalysed by acetylglutamate kinase: argB (MSMEI_3685).
(3) N-Acetyl-L-glutamate 5-phosphate => N-Acetyl-L-glutamate 5-semialdehyde. N-Acetyl-L-glutamate 5-semialdehyde + Orthophosphate + NADP+ <=> N-Acetyl-L-glutamate 5-phosphate + NADPH + H+ (R03443, EC 1.2.1.38). Catalysed by N-acetyl-gamma-glutamyl-phosphate reductase: argC (MSMEI_3687).
(4) N-Acetyl-L-glutamate 5-semialdehyde => N-Acetylornithine. N-Acetylornithine + 2-Oxoglutarate <=> N-Acetyl-L-glutamate 5-semialdehyde + L-Glutamate (R02283, EC 2.6.1.11). Catalysed by acetylornithine/N-succinyldiaminopimelate aminotransferase: argD.
(5) N-Acetylornithine => L-Ornithine. N-Acetylornithine + H2O <=> Acetate + L-Ornithine (R00669, EC 3.5.1.16). Catalysed by acetylornithine deacetylase: MSMEI_2432, MSMEI_3317. Alternatively: N-Acetylornithine + L-Glutamate <=> L-Ornithine + N-Acetyl-L-glutamate (R02282, EC 2.3.1.35). Catalysed by glutamate N-acetyltransferase / amino-acid N-acetyltransferase: argJ.

Glycolysis, core module involving three-carbon compounds (module M00002, complete in this genome):
(1) Glycerone phosphate <=> D-Glyceraldehyde 3-phosphate. D-Glyceraldehyde 3-phosphate <=> Glycerone phosphate (R01015, EC 5.3.1.1). Catalysed by triosephosphate isomerase (TIM): tpiA (MSMEI_3008).
(2) D-Glyceraldehyde 3-phosphate <=> 3-Phospho-D-glyceroyl phosphate. D-Glyceraldehyde 3-phosphate + Orthophosphate + NAD+ <=> 3-Phospho-D-glyceroyl phosphate + NADH + H+ (R01061, EC 1.2.1.12). Catalysed by glyceraldehyde 3-phosphate dehydrogenase (phosphorylating): gap (MSMEI_3006).
(3) 3-Phospho-D-glyceroyl phosphate <=> 3-Phospho-D-glycerate. ATP + 3-Phospho-D-glycerate <=> ADP + 3-Phospho-D-glyceroyl phosphate (R01512, EC 2.7.2.3). Catalysed by phosphoglycerate kinase: pgk (MSMEI_3007).
(4) 3-Phospho-D-glycerate <=> 2-Phospho-D-glycerate. 2-Phospho-D-glycerate <=> 3-Phospho-D-glycerate (R01518, EC 5.4.2.11). Catalysed by 2,3-bisphosphoglycerate-dependent phosphoglycerate mutase: gpmA (MSMEI_0912), MSMEI_6172.
(5) 2-Phospho-D-glycerate <=> Phosphoenolpyruvate. 2-Phospho-D-glycerate <=> Phosphoenolpyruvate + H2O (R00658, EC 4.2.1.11). Catalysed by enolase 1/2/3: eno (MSMEI_5267).
(6) Phosphoenolpyruvate => Pyruvate. ATP + Pyruvate <=> ADP + Phosphoenolpyruvate (R00200, EC 2.7.1.40). Catalysed by pyruvate kinase: pyk (MSMEI_0151), pyk (MSMEI_3145).

Threonine biosynthesis, aspartate => homoserine => threonine (module M00018, complete in this genome):
(1) L-Aspartate => 4-Phospho-L-aspartate. Reaction R00480 (ask), as in step 1 of module M00016.
(2) 4-Phospho-L-aspartate => L-Aspartate 4-semialdehyde. Reaction R02291 (MSMEI_6094), as in step 2 of module M00016.
(3) L-Aspartate 4-semialdehyde => L-Homoserine. L-Homoserine + NAD+ <=> L-Aspartate 4-semialdehyde + NADH + H+ (R01773, EC 1.1.1.3). Catalysed by homoserine dehydrogenase: MSMEI_4830. Alternatively: L-Homoserine + NADP+ <=> L-Aspartate 4-semialdehyde + NADPH + H+ (R01775, EC 1.1.1.3). Catalysed by homoserine dehydrogenase: MSMEI_4830.
(4) L-Homoserine => O-Phospho-L-homoserine. ATP + L-Homoserine <=> ADP + O-Phospho-L-homoserine (R01771, EC 2.7.1.39). Catalysed by homoserine kinase: MSMEI_4828.
(5) O-Phospho-L-homoserine => L-Threonine. O-Phospho-L-homoserine + H2O <=> L-Threonine + Orthophosphate (R01466, EC 4.2.3.1). Catalysed by threonine synthase: MSMEI_4829.

Pentose phosphate pathway, non-oxidative phase, fructose-6P => ribose-5P (module M00007, complete in this genome):
(1) D-Fructose 6-phosphate + D-Glyceraldehyde 3-phosphate <=> D-Erythrose 4-phosphate + D-Xylulose 5-phosphate (R01067, EC 2.2.1.1). Catalysed by transketolase: MSMEI_2112, MSMEI_2113, tkt (MSMEI_3025), MSMEI_4328.
(2) D-Erythrose 4-phosphate + D-Fructose 6-phosphate <=> Sedoheptulose 7-phosphate + D-Glyceraldehyde 3-phosphate. Sedoheptulose 7-phosphate + D-Glyceraldehyde 3-phosphate <=> D-Erythrose 4-phosphate + D-Fructose 6-phosphate (R08575, EC 2.2.1.2). Catalysed by transaldolase: tal (MSMEI_3024), tal (MSMEI_4307).
(3) Sedoheptulose 7-phosphate + D-Glyceraldehyde 3-phosphate <=> D-Ribose 5-phosphate + D-Xylulose 5-phosphate (R01641, EC 2.2.1.1). Catalysed by transketolase: MSMEI_2112, MSMEI_2113, tkt, MSMEI_4328.
(4) D-Xylulose 5-phosphate <=> D-Ribulose 5-phosphate. D-Ribulose 5-phosphate <=> D-Xylulose 5-phosphate (R01529, EC 5.1.3.1). Catalysed by ribulose-phosphate 3-epimerase: rpe (MSMEI_2990).
(5) D-Ribulose 5-phosphate <=> D-Ribose 5-phosphate. D-Ribose 5-phosphate <=> D-Ribulose 5-phosphate (R01056, EC 5.3.1.6). Catalysed by ribose 5-phosphate isomerase B: MSMEI_3188, MSMEI_4566, MSMEI_6604.

Serine biosynthesis, glycerate-3P => serine (module M00020, complete in this genome):
(1) 3-Phospho-D-glycerate <=> 3-Phosphonooxypyruvate. 3-Phospho-D-glycerate + NAD+ <=> 3-Phosphonooxypyruvate + NADH + H+ (R01513, EC 1.1.1.95). Catalysed by D-3-phosphoglycerate dehydrogenase / 2-oxoglutarate reductase: serA (MSMEI_2318).
(2) 3-Phosphonooxypyruvate <=> O-Phospho-L-serine. O-Phospho-L-serine + 2-Oxoglutarate <=> 3-Phosphonooxypyruvate + L-Glutamate (R04173, EC 2.6.1.52). Catalysed by phosphoserine aminotransferase: serC (MSMEI_5534).
(3) O-Phospho-L-serine => L-Serine. O-Phospho-L-serine + H2O <=> L-Serine + Orthophosphate (R00582, EC 3.1.3.3). Catalysed by phosphoserine phosphatase: serB2 (MSMEI_1012), serB2 (MSMEI_2263).

Citrate cycle, first carbon oxidation, oxaloacetate => 2-oxoglutarate (module M00010, complete in this genome):
(1) Oxaloacetate + Acetyl-CoA => Citrate. Citrate + CoA <=> Acetyl-CoA + H2O + Oxaloacetate (R00351, EC 2.3.3.1, 2.3.3.5). Catalysed by citrate synthase: MSMEI_3940, gltA2 (MSMEI_5522), citA (MSMEI_5526); 2-methylcitrate synthase: gltA1 (MSMEI_6468).
(2) Citrate => Isocitrate. Citrate <=> cis-Aconitate + H2O (R01325, EC 4.2.1.3). Catalysed by aconitate hydratase A / 2-methylisocitrate dehydratase: MSMEI_1081, acn (MSMEI_3062). Then: Isocitrate <=> cis-Aconitate + H2O (R01900, EC 4.2.1.3). Catalysed by aconitate hydratase A / 2-methylisocitrate dehydratase: MSMEI_1081, acn. Alternatively: Citrate <=> Isocitrate (R01324, EC 4.2.1.3). Catalysed by aconitate hydratase A / 2-methylisocitrate dehydratase: MSMEI_1081, acn.
(3) Isocitrate => 2-Oxoglutarate. Isocitrate + NADP+ <=> Oxalosuccinate + NADPH + H+ (R01899, EC 1.1.1.42). Catalysed by isocitrate dehydrogenase: icd2 (MSMEI_1615). Then: Oxalosuccinate <=> 2-Oxoglutarate + CO2 (R00268, EC 1.1.1.42). Catalysed by isocitrate dehydrogenase: icd2. Alternatively: Isocitrate + NADP+ <=> 2-Oxoglutarate + CO2 + NADPH + H+ (R00267, EC 1.1.1.42). Catalysed by isocitrate dehydrogenase: icd2.

Proline biosynthesis, glutamate => proline (module M00015, complete in this genome):
(1) L-Glutamate => L-Glutamyl 5-phosphate. ATP + L-Glutamate <=> ADP + L-Glutamyl 5-phosphate (R00239, EC 2.7.2.11). Catalysed by glutamate 5-kinase: MSMEI_4505.
(2) L-Glutamyl 5-phosphate => L-Glutamate 5-semialdehyde. L-Glutamate 5-semialdehyde + Orthophosphate + NADP+ <=> L-Glutamyl 5-phosphate + NADPH + H+ (R03313, EC 1.2.1.41). Catalysed by glutamate-5-semialdehyde dehydrogenase: MSMEI_4472.
(3) L-Glutamate 5-semialdehyde => (S)-1-Pyrroline-5-carboxylate. L-Glutamate 5-semialdehyde <=> (S)-1-Pyrroline-5-carboxylate + H2O (R03314). Non-enzymatic.
(4) (S)-1-Pyrroline-5-carboxylate => L-Proline. L-Proline + NADP+ <=> (S)-1-Pyrroline-5-carboxylate + NADPH + H+ (R01251, EC 1.5.1.2). Catalysed by pyrroline-5-carboxylate reductase: proC (MSMEI_0920).

Arginine biosynthesis, ornithine => arginine (module M00844, complete in this genome):
(1) Carbamoyl phosphate + L-Ornithine => L-Citrulline. Carbamoyl phosphate + L-Ornithine <=> Orthophosphate + L-Citrulline (R01398, EC 2.1.3.3). Catalysed by ornithine carbamoyltransferase: argF (MSMEI_3683).
(2) L-Citrulline + L-Aspartate => N-(L-Arginino)succinate. ATP + L-Citrulline + L-Aspartate <=> AMP + Diphosphate + N-(L-Arginino)succinate (R01954, EC 6.3.4.5). Catalysed by argininosuccinate synthase: argG (MSMEI_3681).
(3) N-(L-Arginino)succinate => L-Arginine + Fumarate. N-(L-Arginino)succinate <=> Fumarate + L-Arginine (R01086, EC 4.3.2.1). Catalysed by argininosuccinate lyase: argH (MSMEI_3680).

Cysteine biosynthesis, homocysteine + serine => cysteine (module M00338, complete in this genome):
(1) L-Serine + L-Homocysteine => L-Cystathionine. L-Serine + L-Homocysteine <=> L-Cystathionine + H2O (R01290, EC 4.2.1.22). Catalysed by cystathionine beta-synthase: cbs (MSMEI_5131).
(2) L-Cystathionine => L-Cysteine. L-Cystathionine + H2O <=> L-Cysteine + Ammonia + 2-Oxobutanoate (R01001, EC 4.4.1.1). Catalysed by cystathionine gamma-lyase: MSMEI_2334.

Methionine biosynthesis, aspartate => homoserine => methionine (module M00017, partly present):
(1) L-Aspartate => 4-Phospho-L-aspartate. Reaction R00480 (ask), as in step 1 of module M00016.
(2) 4-Phospho-L-aspartate => L-Aspartate 4-semialdehyde. Reaction R02291 (MSMEI_6094), as in step 2 of module M00016.
(3) L-Aspartate 4-semialdehyde => L-Homoserine. Reaction R01773 (MSMEI_4830), as in step 3 of module M00018. Alternatively: Reaction R01775 (MSMEI_4830), as in step 3 of module M00018.
(4) L-Homoserine => O-Succinyl-L-homoserine. Succinyl-CoA + L-Homoserine <=> CoA + O-Succinyl-L-homoserine (R01777, EC 2.3.1.46). Catalysed by homoserine O-acetyltransferase/O-succinyltransferase: metX (MSMEI_1613), MSMEI_6590.
(5) O-Succinyl-L-homoserine => L-Cystathionine. O-Succinyl-L-homoserine + L-Cysteine <=> L-Cystathionine + Succinate (R03260, EC 2.5.1.48). Catalysed by cystathionine gamma-synthase: metB (MSMEI_5127).
(6) From the product of step 3: L-Homoserine => O-Phospho-L-homoserine. Reaction R01771 (MSMEI_4828), as in step 4 of module M00018.
(7) O-Phospho-L-homoserine => L-Cystathionine. Reaction R13363. No gene is listed for this step.
(8) L-Cystathionine => L-Homocysteine. Reaction R01286. No gene is listed for this step.
(9) L-Homocysteine => L-Methionine. 5-Methyltetrahydrofolate + L-Homocysteine <=> Tetrahydrofolate + L-Methionine (R00946, EC 2.1.1.13). Catalysed by 5-methyltetrahydrofolate--homocysteine methyltransferase: MSMEI_4087. Alternatively: 5-Methyltetrahydropteroyltri-L-glutamate + L-Homocysteine <=> Tetrahydropteroyltri-L-glutamate + L-Methionine (R04405, EC 2.1.1.14). Catalysed by 5-methyltetrahydropteroyltriglutamate--homocysteine methyltransferase: metE (MSMEI_6460).

Tryptophan biosynthesis, chorismate => tryptophan (module M00023, partly present):
(1) Chorismate => Anthranilate. Chorismate + Ammonia <=> Anthranilate + Pyruvate + H2O (R00985, EC 4.1.3.27). Catalysed by anthranilate synthase component I: MSMEI_3135. Alternatively: Chorismate + L-Glutamine <=> Anthranilate + Pyruvate + L-Glutamate (R00986, EC 4.1.3.27). Catalysed by anthranilate synthase component I: MSMEI_3135.
(2) Anthranilate => N-(5-Phospho-D-ribosyl)anthranilate. N-(5-Phospho-D-ribosyl)anthranilate + Diphosphate <=> Anthranilate + 5-Phospho-alpha-D-ribose 1-diphosphate (R01073, EC 2.4.2.18). Catalysed by anthranilate phosphoribosyltransferase: trpD (MSMEI_4159).
(3) N-(5-Phospho-D-ribosyl)anthranilate <=> 1-(2-Carboxyphenylamino)-1-deoxy-D-ribulose 5-phosphate (R03509, EC 5.3.1.24). Catalysed by phosphoribosyl isomerase A: MSMEI_3127.
(4) 1-(2-Carboxyphenylamino)-1-deoxy-D-ribulose 5-phosphate => Indoleglycerol phosphate. 1-(2-Carboxyphenylamino)-1-deoxy-D-ribulose 5-phosphate <=> Indoleglycerol phosphate + CO2 + H2O (R03508, EC 4.1.1.48). Catalysed by indole-3-glycerol phosphate synthase: trpC (MSMEI_3137).
(5) Indoleglycerol phosphate => L-Tryptophan. L-Serine + Indoleglycerol phosphate <=> L-Tryptophan + D-Glyceraldehyde 3-phosphate + H2O (R02722, EC 4.2.1.20). Catalysed by tryptophan synthase alpha chain: trpA (MSMEI_3139); tryptophan synthase beta chain: trpB (MSMEI_3138); tryptophan synthase beta chain: MSMEI_3224.

Phenylalanine biosynthesis, chorismate => phenylpyruvate => phenylalanine (module M00024, partly present):
(1) Chorismate <=> Prephenate (R01715, EC 5.4.99.5). Catalysed by chorismate mutase: MSMEI_2064, MSMEI_5383.
(2) Prephenate => Phenylpyruvate. Prephenate <=> Phenylpyruvate + H2O + CO2 (R01373, EC 4.2.1.51, 4.2.1.91). Catalysed by cyclohexadienyl dehydratase: MSMEI_3362; prephenate dehydratase: pheA (MSMEI_6250).
(3) Phenylpyruvate => L-Phenylalanine. L-Phenylalanine + 2-Oxoglutarate <=> Phenylpyruvate + L-Glutamate (R00694, EC 2.6.1.9). Catalysed by histidinol-phosphate aminotransferase: pat, hisC.

Tyrosine biosynthesis, chorismate => HPP => tyrosine (module M00025, partly present):
(1) Chorismate => Prephenate. Reaction R01715 (MSMEI_2064, MSMEI_5383), as in step 1 of module M00024.
(2) Prephenate => 3-(4-Hydroxyphenyl)pyruvate. Prephenate + NAD+ <=> 3-(4-Hydroxyphenyl)pyruvate + CO2 + NADH + H+ (R01728, EC 1.3.1.12). Catalysed by prephenate dehydrogenase: tyrA (MSMEI_6163).
(3) 3-(4-Hydroxyphenyl)pyruvate => L-Tyrosine. L-Tyrosine + 2-Oxoglutarate <=> 3-(4-Hydroxyphenyl)pyruvate + L-Glutamate (R00734, EC 2.6.1.9). Catalysed by histidinol-phosphate aminotransferase: pat, hisC.

Isoleucine biosynthesis, pyruvate => 2-oxobutanoate (module M00535, partly present):
(1) Pyruvate => (R)-2-Methylmalate. Reaction R07399. No gene is listed for this step.
(2) (R)-2-Methylmalate => 2-Methylmaleate. (R)-2-Methylmalate <=> 2-Methylmaleate + H2O (R03896, EC 4.2.1.35). Catalysed by 3-isopropylmalate/(R)-2-methylmalate dehydratase large subunit: leuC (MSMEI_2327), MSMEI_2445, MSMEI_6671; 3-isopropylmalate/(R)-2-methylmalate dehydratase small subunit: leuD (MSMEI_2328), MSMEI_2444, MSMEI_6670.
(3) 2-Methylmaleate => D-erythro-3-Methylmalate. 2-Methylmaleate + H2O <=> D-erythro-3-Methylmalate (R03898, EC 4.2.1.35). Catalysed by 3-isopropylmalate/(R)-2-methylmalate dehydratase large subunit: leuC, MSMEI_2445, MSMEI_6671; 3-isopropylmalate/(R)-2-methylmalate dehydratase small subunit: leuD, MSMEI_2444, MSMEI_6670.
(4) D-erythro-3-Methylmalate => 2-Oxobutanoate. 2-Oxobutanoate + CO2 + NADH + H+ <=> D-erythro-3-Methylmalate + NAD+ (R00994, EC 1.1.1.85). Catalysed by 3-isopropylmalate dehydrogenase: leuB (MSMEI_2319), MSMEI_3200.

Formaldehyde assimilation, ribulose monophosphate pathway (module M00345, partly present):
(1) D-Ribulose 5-phosphate + Formaldehyde <=> D-arabino-Hex-3-ulose 6-phosphate. Reaction R05338. No gene is listed for this step.
(2) D-arabino-Hex-3-ulose 6-phosphate <=> D-Fructose 6-phosphate. Reaction R05339. No gene is listed for this step.
(3) D-Fructose 6-phosphate <=> D-Fructose 1,6-bisphosphate. ATP + D-Fructose 6-phosphate <=> ADP + D-Fructose 1,6-bisphosphate (R00756, EC 2.7.1.11). Catalysed by 6-phosphofructokinase 2: pfkB (MSMEI_3857); ATP-dependent phosphofructokinase / diphosphate-dependent phosphofructokinase: pfkA (MSMEI_2306).
(4) D-Fructose 1,6-bisphosphate <=> D-Glyceraldehyde 3-phosphate. D-Fructose 1,6-bisphosphate <=> Glycerone phosphate + D-Glyceraldehyde 3-phosphate (R01068, EC 4.1.2.13). Catalysed by fructose-bisphosphate aldolase, class I: MSMEI_3427; fructose-bisphosphate aldolase, class II: fba (MSMEI_0736), MSMEI_1336.

Further reactions:
  N-Acetyl-L-citrulline => L-Citrulline. N-Acetyl-L-citrulline + H2O <=> Acetate + L-Citrulline (R09107, EC 3.5.1.16). Catalysed by acetylornithine deacetylase: MSMEI_2432, MSMEI_3317.
  L-Threonine => 2-Oxobutanoate. L-Threonine <=> 2-Oxobutanoate + Ammonia (R00996, EC 4.3.1.19). Catalysed by threonine dehydratase: ilvA (MSMEI_3101), MSMEI_3453.
  L-Methionine => S-Adenosyl-L-methionine. Orthophosphate + Diphosphate + S-Adenosyl-L-methionine <=> ATP + L-Methionine + H2O (R00177, EC 2.5.1.6). Catalysed by S-adenosylmethionine synthetase: metK (MSMEI_2979).
  S-Adenosyl-L-homocysteine => S-Ribosyl-L-homocysteine. S-Adenosyl-L-homocysteine + H2O <=> S-Ribosyl-L-homocysteine + Adenine (R00194, EC 3.2.2.9). Catalysed by adenosylhomocysteine nucleosidase: mtnN (MSMEI_1711).
  L-Arogenate => L-Phenylalanine. L-Arogenate <=> L-Phenylalanine + H2O + CO2 (R00691, EC 4.2.1.51, 4.2.1.91). Catalysed by cyclohexadienyl dehydratase: MSMEI_3362; prephenate dehydratase: pheA.
  L-Serine => O-Acetyl-L-serine. L-Serine + Acetyl-CoA <=> O-Acetyl-L-serine + CoA (R00586, EC 2.3.1.30). Catalysed by serine O-acetyltransferase: MSMEI_5786.
  D-Ribose 5-phosphate => 5-Phospho-alpha-D-ribose 1-diphosphate. ATP + D-Ribose 5-phosphate <=> AMP + 5-Phospho-alpha-D-ribose 1-diphosphate (R01049, EC 2.7.6.1). Catalysed by ribose-phosphate pyrophosphokinase: prs (MSMEI_5278).
  L-Aspartate 4-semialdehyde => L-2,4-Diaminobutanoate. L-Glutamate + L-Aspartate 4-semialdehyde <=> 2-Oxoglutarate + L-2,4-Diaminobutanoate (R06977, EC 2.6.1.76). Catalysed by diaminobutyrate-2-oxoglutarate transaminase: MSMEI_3810.
  Pyruvate => Oxaloacetate. ATP + Pyruvate + HCO3- <=> ADP + Orthophosphate + Oxaloacetate (R00344, EC 6.4.1.1). Catalysed by pyruvate carboxylase: pca (MSMEI_2351), pca (MSMEI_6469).
  3-Methyl-2-oxobutanoic acid => alpha-Isopropylmalate. alpha-Isopropylmalate + CoA <=> Acetyl-CoA + 3-Methyl-2-oxobutanoic acid + H2O (R01213, EC 2.3.3.13). Catalysed by 2-isopropylmalate synthase: leuA (MSMEI_6108).
  alpha-Isopropylmalate => (2R,3S)-3-Isopropylmalate. (2R,3S)-3-Isopropylmalate <=> alpha-Isopropylmalate (R10170, EC 4.2.1.33). Catalysed by 3-isopropylmalate/(R)-2-methylmalate dehydratase large subunit: leuC, MSMEI_2445, MSMEI_6671; 3-isopropylmalate/(R)-2-methylmalate dehydratase small subunit: leuD, MSMEI_2444, MSMEI_6670.
  (2R,3S)-3-Isopropylmalate => 4-Methyl-2-oxopentanoate. (2R,3S)-3-Isopropylmalate + NAD+ <=> 4-Methyl-2-oxopentanoate + CO2 + NADH + H+ (R10052, EC 1.1.1.85). Catalysed by 3-isopropylmalate dehydrogenase: leuB, MSMEI_3200.
  L-Aspartate => L-Asparagine. ATP + L-Aspartate + L-Glutamine + H2O <=> AMP + Diphosphate + L-Asparagine + L-Glutamate (R00578, EC 6.3.5.4). Catalysed by asparagine synthase (glutamine-hydrolysing): MSMEI_2532, asnB (MSMEI_4168).
  L-Glutamate => L-Glutamine. ATP + L-Glutamate + Ammonia <=> ADP + Orthophosphate + L-Glutamine (R00253, EC 6.3.1.2). Catalysed by glutamine synthetase: MSMEI_1084, MSMEI_2533, glnA3 (MSMEI_3480), MSMEI_3738, glnA1 (MSMEI_4189), glnA2 (MSMEI_4193), MSMEI_5228, MSMEI_6098, MSMEI_6513.
  L-Glutamine => L-Glutamate. 2 L-Glutamate + NADP+ <=> L-Glutamine + 2-Oxoglutarate + NADPH + H+ (R00114, EC 1.4.1.13). Catalysed by glutamate synthase (NADPH) large chain: gltB (MSMEI_3143), gltB (MSMEI_6289); glutamate synthase (NADPH) small chain: gltD (MSMEI_3144), gltD (MSMEI_6288).
  L-Threonine <=> Glycine. L-Threonine <=> Glycine + Acetaldehyde (R00751, EC 4.1.2.48). Catalysed by threonine aldolase: MSMEI_4344.
  Glycine <=> L-Serine. 5,10-Methylenetetrahydrofolate + Glycine + H2O <=> Tetrahydrofolate + L-Serine (R00945, EC 2.1.2.1). Catalysed by glycine hydroxymethyltransferase: MSMEI_5111.
  L-Serine => Pyruvate. L-Serine <=> Pyruvate + Ammonia (R00220, EC 4.3.1.17, 4.3.1.19). Catalysed by L-serine dehydratase: sdaA (MSMEI_3360); threonine dehydratase: ilvA, MSMEI_3453.
  2-Oxoglutarate <=> L-Glutamate. L-Alanine + 2-Oxoglutarate <=> Pyruvate + L-Glutamate (R00258, EC 2.6.1.2). Catalysed by alanine-synthesizing transaminase: aspC (MSMEI_0671).
  (S)-1-Pyrroline-5-carboxylate => L-Proline. L-Proline + NAD+ <=> (S)-1-Pyrroline-5-carboxylate + NADH + H+ (R01248, EC 1.5.1.2). Catalysed by pyrroline-5-carboxylate reductase: proC.
  L-Histidinol => L-Histidine. L-Histidinol + 2 NAD+ + H2O <=> L-Histidine + 2 NADH + 2 H+ (R01158, EC 1.1.1.23). Catalysed by histidinol dehydrogenase: hisD.
  L-Leucine <=> 4-Methyl-2-oxopentanoate. L-Leucine + 2-Oxoglutarate <=> 4-Methyl-2-oxopentanoate + L-Glutamate (R01090, EC 2.6.1.42). Catalysed by branched-chain amino acid aminotransferase: ilvE.

Modules complete in this genome:
  Valine/isoleucine biosynthesis, pyruvate => valine / 2-oxobutanoate => isoleucine (M00019)
  Serine biosynthesis, glycerate-3P => serine (M00020)
  Cysteine biosynthesis, serine => cysteine (M00021)
  Shikimate pathway, phosphoenolpyruvate + erythrose-4P => chorismate (M00022)
  Histidine biosynthesis, PRPP => histidine (M00026)
  Ornithine biosynthesis, glutamate => ornithine (M00028)
  Ectoine biosynthesis, aspartate => ectoine (M00033)
  Cysteine biosynthesis, homocysteine + serine => cysteine (M00338)
  Citrate cycle, first carbon oxidation, oxaloacetate => 2-oxoglutarate (M00010)
  Glycolysis, core module involving three-carbon compounds (M00002)
  PRPP biosynthesis, ribose-5P => PRPP (M00005)
  Pentose phosphate pathway, non-oxidative phase, fructose-6P => ribose-5P (M00007)
  Proline biosynthesis, glutamate => proline (M00015)
  Lysine biosynthesis, succinyl-DAP pathway, aspartate => lysine (M00016)
  Threonine biosynthesis, aspartate => homoserine => threonine (M00018)
  Isoleucine biosynthesis, threonine => 2-oxobutanoate => isoleucine (M00570)
  Leucine biosynthesis, 2-oxoisovalerate => 2-oxoisocaproate (M00432)
  Arginine biosynthesis, ornithine => arginine (M00844)
